One subsystem of 1392836.0 (lanl/friendlyNets), a genome-scale metabolic model of Lachnospiraceae bacterium TWA4: 6 reactions and 6 genes.
The model file names no subsystems; reactions are grouped by the subsystem or pathway that their identifiers have in BiGG, VMH, KEGG or MetaCyc, so a group may be only a fragment of its pathway.

- ATP + Glucose-1-phosphate -> ADPglucose + PPi in the cytosol. ATP:alpha-D-glucose-1-phosphate adenylyltransferase (EC 2.7.7.27), encoded by KIR02724.1 or KIR02723.1.
- Phosphate + Maltose <-> beta-D-Glucose 1-phosphate + D-Glucose in the cytosol. Maltose:phosphate 1-beta-D-glucosyltransferase (EC 2.4.1.8), encoded by KIR02949.1.
- Maltose + Maltotetraose <-> D-Glucose + Maltopentaose in the cytosol. Amylomaltase (maltotetraose) (EC 2.4.1.25, 2.4.1.8, 3.2.1.20), encoded by KIR02803.1 or KIR02679.1.
- Maltose + Maltopentaose <-> Maltohexaose + D-Glucose in the cytosol. Amylomaltase (maltopentaose) (EC 2.4.1.25, 2.4.1.8, 3.2.1.20), encoded by KIR02803.1 or KIR02679.1.
- Amylotriose + Maltose <-> D-Glucose + Maltotetraose in the cytosol. Amylomaltase (maltotriose) (EC 2.4.1.25, 2.4.1.8, 3.2.1.20), encoded by KIR02803.1 or KIR02679.1.
- H2O + 6-Phosphosucrose <-> D-glucose-6-phosphate + D-Fructose in the cytosol. Sucrose 6-phosphate fructohydrolase (EC 3.2.1.26), encoded by KIR02875.1.

Subsystem: Starch and sucrose metabolism